# Folate transport and metabolism - Microbacterium sp. 1.5R
KEGG pathway micr04981
Organism: Microbacterium sp. 1.5R (Prokaryotes > Bacteria > Actinomycetota > Microbacterium)
Genes are placed on KEGG's reference pathway by orthology. The organism may not use every step.
Class: Organismal Systems > Digestive system

## Genes
- BMW26_12070: 5-formyltetrahydrofolate cyclo-ligase [K01934; EC 6.3.3.2]
- BMW26_07145: dihydrofolate reductase [K00287; EC 1.5.1.3]
- BMW26_04630: serine hydroxymethyltransferase [K00600; EC 2.1.2.1]
- BMW26_07140: thymidylate synthase [K00560; EC 2.1.1.45]
